Glycerophospholipid metabolism in Firmicutes bacterium CAG:170
Subsystem of 1263006.0 (lanl/friendlyNets), a genome-scale metabolic model of Firmicutes bacterium CAG:170. It holds 3 reactions and 3 genes.
The model file names no subsystems; reactions are grouped by the subsystem or pathway that their identifiers have in BiGG, VMH, KEGG or MetaCyc, so a group may be only a fragment of its pathway.

1. sn-Glycero-3-phosphocholine glycerophosphohydrolase (rxn00758_c0), EC 3.1.4.2, 3.1.4.46
   Glycerophosphocholine + H2O → Choline + H+ + Glycerol-3-phosphate  (cytosol)
   Genes: CDB88594.1 or CDB88517.1 or CDB87579.1

2. CDPglycerol phosphoglycerohydrolase (rxn00620_c0), EC 3.6.1.16
   CMP + 2 H+ + Glycerol-3-phosphate → H2O + CDPglycerol  (cytosol)

3. sn-Glycero-3-phosphoethanolamine glycerophosphohydrolase (rxn01073_c0), EC 3.1.4.2, 3.1.4.46
   H2O + Glycerophosphoethanolamine → Aminoethanol + H+ + Glycerol-3-phosphate  (cytosol)
   Genes: CDB88594.1 or CDB88517.1 or CDB87579.1

Genes: CDB88594.1, CDB88517.1, CDB87579.1